Path2Models BMID000000141831: Valine, leucine and isoleucine degradation
Organism: Saccharophagus degradans (strain 2-40 / ATCC 43961 / DSM 17024)
21 reactions and 18 genes.
The model assigns no subsystems; reactions are grouped by the KEGG pathway of their KEGG reaction, so a group may be only a fragment of its pathway. Arrows are two-way because the pipeline did not curate directions.

1. Acetyl-CoA:acetyl-CoA C-acetyltransferase (MNXR341_i), EC 2.3.1.16, 2.3.1.9
   CoA + acetoacetyl-CoA(4-) <-> 2 acetyl-CoA(4-)  (intracellular)
   Genes: SDE_RS16495 [Sde_3149]
   KEGG R00238

2. acetyl-CoA:propanoyl-CoA 2-C-acetyltransferase (MNXR342_i), EC 2.3.1.16, 2.3.1.9
   CoA + 2-methylacetoacetyl-CoA(4-) <-> acetyl-CoA(4-) + propionyl-CoA(4-)  (intracellular)
   Genes: fadA [Sde_1606]
   KEGG R00927

3. (2S,3S)-3-Hydroxy-2-methylbutanoyl-CoA hydro-liase (MNXR1873_i), EC 4.2.1.17
   H2O + 2-methylbut-2-enoyl-CoA <-> (2S,3S)-3-hydroxy-2-methylbutanoyl-CoA(4-)  (intracellular)
   Genes: fadB [Sde_1605]
   KEGG R04204

4. (2S,3S)-3-hydroxy-2-methylbutanoyl-CoA:NAD+ oxidoreductase (MNXR2909_i), EC 1.1.1.178, 1.1.1.35
   H(+) + NADH(2-) + 2-methylacetoacetyl-CoA(4-) <-> (2S,3S)-3-hydroxy-2-methylbutanoyl-CoA(4-) + NAD(+)  (intracellular)
   Genes: fadB [Sde_1605]
   KEGG R04203

5. enzyme N6-(dihydrolipoyl)lysine:NAD+ oxidoreductase (MNXR60456_i), EC 1.8.1.4
   H(+) + NADH(2-) + Enzyme N6-(lipoyl)lysine <-> dihydrolipoylprotein + NAD(+)  (intracellular)
   Genes: lpdA [Sde_2104] or odhB [Sde_2105] or SDE_RS11050 [Sde_2106] or aceF [Sde_2572] or aceE [Sde_2573]
   KEGG R07618

6. (S)-2-methylbutanoyl-CoA:enzyme N6-(dihydrolipoyl)lysine S-(2-methylbutanoyl)transferase (MNXR59455_i), EC 2.3.1.168
   dihydrolipoylprotein + 2-methylbutanoyl-CoA <-> CoA + [Dihydrolipoyllysine-residue (2-methylpropanoyl)transferase] S-(2-methylbutanoyl)dihydrolipoyllysine  (intracellular)
   Genes: lpdA [Sde_2104]
   KEGG R03174

7. R07604 (MNXR60448_i), EC 1.2.4.4
   H(+) + [Dihydrolipoyllysine-residue (2-methylpropanoyl)transferase] S-(2-methylbutanoyl)dihydrolipoyllysine + Thiamine diphosphate <-> 2-Methyl-1-hydroxybutyl-TPP + Enzyme N6-(lipoyl)lysine  (intracellular)
   Genes: lpdA [Sde_2104]
   KEGG R07604

8. R07603 (MNXR60447_i), EC 1.2.4.4
   2 H(+) + (S)-3-methyl-2-oxovalerate + Thiamine diphosphate <-> CO(2) + 2-Methyl-1-hydroxybutyl-TPP  (intracellular)
   Genes: lpdA [Sde_2104]
   KEGG R07603

9. 3-Hydroxy-2-methylpropanoate:NAD+ oxidoreductase (MNXR2960_i), EC 1.1.1.31, 1.1.1.35
   3-hydroxy-2-isobutyrate + NAD(+) <-> H(+) + NADH(2-) + (S)-methylmalonate semialdehyde  (intracellular)
   Genes: fadB [Sde_1605]
   KEGG R05066

10. L-3-amino-isobutanoate:2-oxoglutarate aminotransferase (MNXR30457_i), EC 2.6.1.22
   2-oxoglutarate + (S)-3-aminoisobutyric acid zwitterion <-> L-glutamate + (S)-methylmalonate semialdehyde  (intracellular)
   Genes: MetaCyc_GI2M_2478_MONOMER
   KEGG R04188

11. L-Valine:2-oxoglutarate aminotransferase (MNXR32586_i), EC 2.6.1.42, 2.6.1.6
   3-methyl-2-oxobutanoate + L-glutamate <-> L-valine zwitterion + 2-oxoglutarate  (intracellular)
   Genes: SDE_RS02045 [Sde_0388] or ilvE [Sde_3057] or SDE_RS04750 [Sde_0903] or SDE_RS06105 [Sde_1164] or MetaCyc_GI2M_392_MONOMER or MetaCyc_GI2M_3105_MONOMER
   KEGG R01214

12. L-Isoleucine:2-oxoglutarate aminotransferase (MNXR31743_i), EC 2.6.1.42, 2.6.1.67
   2-oxoglutarate + L-isoleucine zwitterion <-> (S)-3-methyl-2-oxovalerate + L-glutamate  (intracellular)
   Genes: SDE_RS02045 [Sde_0388] or ilvE [Sde_3057] or MetaCyc_GI2M_359_MONOMER or MetaCyc_GI2M_3072_MONOMER or MetaCyc_GI2M_392_MONOMER or MetaCyc_GI2M_3105_MONOMER
   KEGG R02199

13. L-Isoleucine:oxygen oxidoreductase (deaminating) (MNXR5949_i), EC 1.4.3.2
   H2O + L-isoleucine zwitterion + dioxygen <-> NH4(+) + hydrogen peroxide + (S)-3-methyl-2-oxovalerate  (intracellular)
   Genes: SDE_RS02045 [Sde_0388] or ilvE [Sde_3057]
   KEGG R02197

14. L-leucine:NAD+ oxidoreductase (deaminating) (MNXR5732_i), EC 1.4.1.9
   H(+) + NADH(2-) + NH4(+) + 4-methyl-2-oxopentanoate <-> L-leucine zwitterion + H2O + NAD(+)  (intracellular)
   Genes: SDE_RS02045 [Sde_0388] or ilvE [Sde_3057]
   KEGG R01088

15. L-Leucine:2-oxoglutarate aminotransferase (MNXR31792_i), EC 2.6.1.42, 2.6.1.6, 2.6.1.67
   4-methyl-2-oxopentanoate + L-glutamate <-> L-leucine zwitterion + 2-oxoglutarate  (intracellular)
   Genes: SDE_RS02045 [Sde_0388] or ilvE [Sde_3057] or MetaCyc_GI2M_392_MONOMER or MetaCyc_GI2M_3105_MONOMER
   KEGG R01090

16. L-Valine:NAD+ oxidoreductase(deaminating) (MNXR14818_i), EC 1.4.1.23, 1.4.1.9
   H(+) + NADH(2-) + NH4(+) + 3-methyl-2-oxobutanoate <-> L-valine zwitterion + H2O + NAD(+)  (intracellular)
   Genes: SDE_RS02045 [Sde_0388] or SDE_RS04750 [Sde_0903] or SDE_RS06105 [Sde_1164] or ilvE [Sde_3057]
   KEGG R01434

17. (S)-3-Hydroxyisobutyryl-CoA hydro-lyase (MNXR32870_i), EC 4.2.1.17
   H2O + methacrylyl-CoA <-> (S)-3-hydroxyisobutyryl-CoA  (intracellular)
   Genes: fadB [Sde_1605]
   KEGG R04224

18. 2-methylpropanoyl-CoA:(acceptor) 2,3-oxidoreductase (MNXR59384_i), EC 1.3.8.1, 1.3.8.7, 1.3.99.-, 1.3.99.12
   AH2 + methacrylyl-CoA <-> isobutyryl-CoA + an oxidized electron acceptor  (intracellular)
   Genes: SDE_RS00855 [Sde_0166]
   KEGG R02661

19. (S)-2-methylbutanoyl-CoA:acceptor 2,3-oxidoreductase (MNXR57763_i), EC 1.3.8.1, 1.3.8.7, 1.3.99.12, 1.3.99.2, 1.3.99.3
   AH2 + 2-methylbut-2-enoyl-CoA <-> 2-methylbutanoyl-CoA + an oxidized electron acceptor  (intracellular)
   Genes: SDE_RS00855 [Sde_0166]
   KEGG R03172

20. 3-methylbutanoyl-CoA:(acceptor) 2,3-oxidoreductase (MNXR54968_i), EC 1.3.8.4, 1.3.8.7, 1.3.99.10, 1.3.99.3
   H(+) + isovaleryl-CoA + FAD <-> H(+) + FADH2 + 3-methylbut-2-enoyl-CoA  (intracellular)
   Genes: SDE_RS00855 [Sde_0166]
   KEGG R04095

21. 3-Hydroxyisopentyl-CoA hydro-lyase (MNXR5605_i), EC 4.2.1.17
   H2O + 3-methylbut-2-enoyl-CoA <-> 3-hydroxyisovaleryl-CoA  (intracellular)
   Genes: fadB [Sde_1605]
   KEGG R04137

Genes: lpdA, odhB, SDE_RS11050, aceF, aceE, SDE_RS16495, fadB, SDE_RS02045, ilvE, SDE_RS04750, SDE_RS06105, MetaCyc_GI2M_392_MONOMER, MetaCyc_GI2M_3105_MONOMER, fadA, MetaCyc_GI2M_359_MONOMER, MetaCyc_GI2M_3072_MONOMER, SDE_RS00855, MetaCyc_GI2M_2478_MONOMER